One subsystem of AGORA2 Yersinia enterocolitica subsp palearctica YO527, a genome-scale metabolic model of Yersinia enterocolitica subsp palearctica YO527, version 2.01: 206 reactions and 72 genes (part 1 of 2).

1. Acetyl-CoA:1-alkyl-sn-glycero-3-phosphate 2-O-acetyltransferase
   1-alkyl-sn-glycerol 3-phosphate(1-) + Acetyl-CoA + H+ <-> 2-Acetyl-1-alkyl-sn-glycero-3-phosphate + CoA  (cytosol)
   Genes: YEPO527_RS04200 or WP_005161241.1

2. 14-methyl-hexa-decanoyl-ACP[acyl-carrier-protein] transferase, EC 2.3.1.180
   14-methyl-hexa-decanoyl-ACP + CoA <-> acyl carrier protein + fa12coa,Anteiso-C17:0 CoA Anteisoheptadecanoyl-CoA  (cytosol)
   Genes: WP_013650045.1 or YEPO527_RS11330

3. 2-methylbutanoyl-CoA[acyl-carrier-protein] transferase, EC 2.3.1.180
   2-methylbutanoyl-CoA(4-) + acyl carrier protein <-> 2-methylbutanoyl-ACP,2-methylbutyryl-ACP + CoA  (cytosol)
   Genes: WP_013650045.1 or YEPO527_RS11330

4. 12-methyl-tetra-decanoyl-ACP[acyl-carrier-protein] transferase, EC 2.3.1.180
   12-methyl-tetra-decanoyl-ACP + CoA <-> acyl carrier protein + fa4coa,Anteiso-C15:0 CoA Anteisopentadecanoyl-CoA  (cytosol)
   Genes: WP_013650045.1 or YEPO527_RS11330

5. 2-methylpropionyl-CoA[acyl-carrier-protein] transferase, EC 2.3.1.180
   acyl carrier protein + isobutyryl-CoA(4-) <-> 2-methylpropionyl-ACP,isobutyryl-ACP + CoA  (cytosol)
   Genes: YEPO527_RS11330 or WP_013650045.1

6. 14-methyl-pentadecanoyl-ACP[acyl-carrier-protein] transferase, EC 2.3.1.180
   14-methyl-pentadecanoyl-ACP + CoA <-> acyl carrier protein + fa6coa,Iso-C16:0 CoA Isohexadecanoyl-CoA  (cytosol)
   Genes: YEPO527_RS11330 or WP_013650045.1

7. 15-methyl-hexa-decanoyl-ACP[acyl-carrier-protein] transferase, EC 2.3.1.180
   15-methyl-hexa-decanoyl-ACP + CoA <-> acyl carrier protein + fa11coa, Iso-C17:0 CoA Isoheptadecanoyl-CoA  (cytosol)
   Genes: WP_013650045.1 or YEPO527_RS11330

8. 13-methyl-tetra-decanoyl-ACP[acyl-carrier-protein] transferase, EC 2.3.1.180
   13-methyl-tetra-decanoyl-ACP + CoA <-> acyl carrier protein + fa3coa,Iso-C15:0 CoA Isopentadecanoyl-CoA  (cytosol)
   Genes: YEPO527_RS11330 or WP_013650045.1

9. 12-methyl-tridecanoyl-ACP[acyl-carrier-protein] transferase, EC 2.3.1.180
   12-methyl-tridecanoyl-ACP + CoA <-> acyl carrier protein + fa1coa,Iso-C14:0 CoA Isotetradecanoyl-CoA  (cytosol)
   Genes: WP_013650045.1 or YEPO527_RS11330

10. 3-methylbutanoyl-CoA[acyl-carrier-protein] transferase, EC 2.3.1.180
   acyl carrier protein + Isovaleryl-CoA <-> 3-methylbutanoyl-ACP,isovaleryl-ACP + CoA  (cytosol)
   Genes: WP_013650045.1 or YEPO527_RS11330

11. hexadecanoyl-ACP[acyl-carrier-protein] transferase, EC 2.3.1.180
   CoA + Palmitoyl-ACP (n-C16:0ACP) <-> acyl carrier protein + Palmitoyl-CoA (n-C16:0CoA)  (cytosol)
   Genes: WP_013650045.1 or YEPO527_RS11330

12. stearyl-ACP[acyl-carrier-protein] transferase, EC 2.3.1.180
   CoA + Octadecanoyl-ACP (n-C18:0ACP) <-> acyl carrier protein + Stearoyl-CoA (n-C18:0CoA)  (cytosol)
   Genes: WP_013650045.1 or YEPO527_RS11330

13. tetradecanoyl-ACP[acyl-carrier-protein] transferase, EC 2.3.1.180
   CoA + Myristoyl-ACP (n-C14:0ACP) <-> acyl carrier protein + Tetradecanoyl-CoA (n-C14:0CoA)  (cytosol)
   Genes: YEPO527_RS11330 or WP_013650045.1

14. myristoyl-1-acylglycerol-3-phosphate O-acyltransferase, EC 2.3.1.51
   1-tetradecanoyl-sn-glycerol 3-phosphate + Tetradecanoyl-CoA (n-C14:0CoA) -> CoA + 1,2-ditetradecanoyl-sn-glycerol 3-phosphate  (cytosol)
   Genes: YEPO527_RS13660 or WP_023160322.1

15. CDP-diacylglycerol synthetase (n-C14:0), EC 2.7.7.41
   CTP + H+ + 1,2-ditetradecanoyl-sn-glycerol 3-phosphate -> CDP-1,2-ditetradecanoylglycerol + Diphosphate  (cytosol)
   Genes: WP_023160268.1 or YEPO527_RS07130

16. CDP-Diacylglycerol pyrophostatase (n-C14:0), EC 3.6.1.26
   CDP-1,2-ditetradecanoylglycerol + H2O -> CMP + 2 H+ + 1,2-ditetradecanoyl-sn-glycerol 3-phosphate  (cytosol)
   Genes: YEPO527_RS08170

17. Phosphatidylglycerol synthase (n-C14:0), EC 2.7.8.5
   CDP-1,2-ditetradecanoylglycerol + Glycerol 3-phosphate -> CMP + H+ + Phosphatidylglycerophosphate (ditetradecanoyl, n-C14:0)  (cytosol)
   Genes: YEPO527_RS03890 or WP_005160174.1

18. phosphatidylglycerol phosphate phosphatase (n-C14:0), EC 3.1.3.27
   H2O + Phosphatidylglycerophosphate (ditetradecanoyl, n-C14:0) -> Phosphatidylglycerol (ditetradecanoyl, n-C14:0) + phosphate  (cytosol)
   Genes: (YEPO527_RS00535 or WP_011816908.1) or (YEPO527_RS19620 or WP_005165842.1)

19. myristoyl-cardiolipin synthase, EC 2.7.8.-
   2 Phosphatidylglycerol (ditetradecanoyl, n-C14:0) <-> cardiolipin (tetratetradecanoyl, n-C14:0) + Glycerol  (cytosol)
   Genes: YEPO527_RS19465

20. palmitoyl-cardiolipin synthase, EC 2.7.8.-
   2 Phosphatidylglycerol (dihexadecanoyl, n-C16:0) <-> cardiolipin (tetrahexadecanoyl, n-C16:0) + Glycerol  (cytosol)
   Genes: YEPO527_RS19465

21. stearoyl-cardiolipin synthase, EC 2.7.8.-
   2 Phosphatidylglycerol (dioctadecanoyl, n-C18:0) <-> cardiolipin (tetraoctadecanoyl, n-C18:0) + Glycerol  (cytosol)
   Genes: YEPO527_RS19465

22. anteisopentadecanoyl-cardiolipin synthase, EC 2.7.8.-
   2 Phosphatidylglycerol (12-methyl-tetradecanoyl, anteiso-C15) <-> cardiolipin (12-methyl-tetradecanoyl, anteiso-C15) + Glycerol  (cytosol)
   Genes: YEPO527_RS19465

23. anteisoheptadecanoyl-cardiolipin synthase, EC 2.7.8.-
   2 Phosphatidylglycerol (14-methyl-hexadecanoyl, anteiso-C17) <-> cardiolipin (14-methyl-hexadecanoyl, anteiso-C17) + Glycerol  (cytosol)
   Genes: YEPO527_RS19465

24. isotetradecanoyl-cardiolipin synthase, EC 2.7.8.-
   2 Phosphatidylglycerol (12-methyltridecanoyl, iso-C14) <-> cardiolipin (12-methyl-tridecanoyl, iso-C14) + Glycerol  (cytosol)
   Genes: YEPO527_RS19465

25. isopentadecanoyl-cardiolipin synthase, EC 2.7.8.-
   2 Phosphatidylglycerol (13-methyltetradecanoyl, iso-C15) <-> cardiolipin (13-methyl-tetradecanoyl, iso-C15) + Glycerol  (cytosol)
   Genes: YEPO527_RS19465

26. isohexadecanoyl-cardiolipin synthase, EC 2.7.8.-
   2 Phosphatidylglycerol (14-methylpentadecanoyl, iso-C16) <-> cardiolipin (14-methyl-pentadecanoyl, iso-C16) + Glycerol  (cytosol)
   Genes: YEPO527_RS19465

27. isoheptadecanoyl-cardiolipin synthase, EC 2.7.8.-
   2 Phosphatidylglycerol (15-methyl-hexadecanoyl, iso-C17) <-> cardiolipin (15-methyl-hexadecanoyl, iso-C17) + Glycerol  (cytosol)
   Genes: YEPO527_RS19465

28. Glycerol dehydrogenase, EC 1.1.1.6
   Glycerol + NAD+ -> glycerone + H+ + NADH  (cytosol)
   Genes: (YEPO527_RS02565 or YEPO527_RS05515 or WP_005159135.1) or (YEPO527_RS02565 or WP_005159135.1 or YEPO527_RS05515)

29. Glycerol Kinase, EC 2.7.1.30
   ATP + Glycerol -> ADP + Glycerol 3-phosphate + H+  (cytosol)
   Genes: WP_005163879.1 or YEPO527_RS20105

30. glycerol-3-phosphate acyltransferase (C12:0), EC 2.3.1.15
   Dodecanoyl-ACP (n-C12:0ACP) + Glycerol 3-phosphate -> 1-acyl-sn-glycerol 3-phosphate(2-) + acyl carrier protein  (cytosol)
   Genes: (WP_005160822.1 or YEPO527_RS13920) or (YEPO527_RS11320 and YEPO527_RS13785)

31. 1-tetradecanoyl-sn-glycerol 3-phosphate O-acyltransferase (n-C12:0), EC 2.3.1.51
   1-acyl-sn-glycerol 3-phosphate(2-) + Dodecanoyl-ACP (n-C12:0ACP) -> acyl carrier protein + 1,2-didodecanoyl-sn-glycerol 3-phosphate  (cytosol)
   Genes: WP_023160322.1 or YEPO527_RS13660

32. CDP-diacylglycerol synthetase (n-C12:0), EC 2.7.7.41
   CTP + H+ + 1,2-didodecanoyl-sn-glycerol 3-phosphate -> CDP-1,2-didodecanoylglycerol + Diphosphate  (cytosol)
   Genes: YEPO527_RS07130 or WP_023160268.1

33. CDP-Diacylglycerol pyrophostatase (n-C12:0), EC 3.6.1.26
   CDP-1,2-didodecanoylglycerol + H2O -> CMP + 2 H+ + 1,2-didodecanoyl-sn-glycerol 3-phosphate  (cytosol)
   Genes: YEPO527_RS08170

34. Phosphatidylglycerol synthase (n-C12:0), EC 2.7.8.5
   CDP-1,2-didodecanoylglycerol + Glycerol 3-phosphate -> CMP + H+ + Phosphatidylglycerophosphate (didodecanoyl, n-C12:0)  (cytosol)
   Genes: WP_005160174.1 or YEPO527_RS03890

35. phosphatidylglycerol phosphate phosphatase (n-C14:0), EC 3.1.3.27
   H2O + Phosphatidylglycerophosphate (didodecanoyl, n-C12:0) -> Phosphatidylglycerol (didodecanoyl, n-C12:0) + phosphate  (cytosol)
   Genes: (WP_011816908.1 or YEPO527_RS00535) or (WP_005165842.1 or YEPO527_RS19620)

36. Phosphatidylserine syntase (n-C12:0), EC 2.7.8.8
   CDP-1,2-didodecanoylglycerol + L-serine -> CMP + H+ + phosphatidylserine (didodecanoyl, n-C12:0)  (cytosol)
   Genes: YEPO527_RS00025

37. Phosphatidylserine decarboxylase (n-C12:0), EC 4.1.1.65
   H+ + phosphatidylserine (didodecanoyl, n-C12:0) -> CO2 + phosphatidylethanolamine (didodecanoyl, n-C12:0)  (cytosol)
   Genes: YEPO527_RS21125 or WP_023160155.1

38. Lysophospholipase L1 (2-acylglycerophosphotidate, n-C12:0), EC 3.1.1.5
   1-acyl-sn-glycerol 3-phosphate(2-) + H2O -> laurate + Glycerol 3-phosphate + H+  (cytosol)
   Genes: WP_023160135.1 or YEPO527_RS17765

39. glycerol-3-phosphate acyltransferase (C14:0), EC 2.3.1.15
   Glycerol 3-phosphate + Myristoyl-ACP (n-C14:0ACP) -> 1-tetradecanoyl-sn-glycerol 3-phosphate + acyl carrier protein  (cytosol)
   Genes: (YEPO527_RS13920 or WP_005160822.1) or (YEPO527_RS11320 and YEPO527_RS13785)

40. 1-tetradecanoyl-sn-glycerol 3-phosphate O-acyltransferase (n-C14:0), EC 2.3.1.51
   1-tetradecanoyl-sn-glycerol 3-phosphate + Myristoyl-ACP (n-C14:0ACP) -> acyl carrier protein + 1,2-ditetradecanoyl-sn-glycerol 3-phosphate  (cytosol)
   Genes: WP_023160322.1 or YEPO527_RS13660

41. Lysophospholipase L1 (2-acylglycerophosphotidate, n-C14:0), EC 3.1.1.5
   1-tetradecanoyl-sn-glycerol 3-phosphate + H2O -> Glycerol 3-phosphate + H+ + tetradecanoate (n-C14:0)  (cytosol)
   Genes: WP_023160135.1 or YEPO527_RS17765

42. glycerol-3-phosphate acyltransferase (C14:1), EC 2.3.1.15
   Glycerol 3-phosphate + cis-tetradec-7-enoyl-[acyl-carrier protein] (n-C14:1) -> 1-tetradec-7-enoyl-sn-glycerol 3-phosphate + acyl carrier protein  (cytosol)
   Genes: (YEPO527_RS13920 or WP_005160822.1) or (YEPO527_RS11320 and YEPO527_RS13785)

43. 1-tetradec-7-enoyl-sn-glycerol 3-phosphate O-acyltransferase (n-C14:1), EC 2.3.1.51
   1-tetradec-7-enoyl-sn-glycerol 3-phosphate + cis-tetradec-7-enoyl-[acyl-carrier protein] (n-C14:1) -> acyl carrier protein + 1,2-ditetradec-7-enoyl-sn-glycerol 3-phosphate  (cytosol)
   Genes: YEPO527_RS13660 or WP_023160322.1

44. CDP-diacylglycerol synthetase (n-C14:1), EC 2.7.7.41
   CTP + H+ + 1,2-ditetradec-7-enoyl-sn-glycerol 3-phosphate -> CDP-1,2-ditetradec-7-enoylglycerol + Diphosphate  (cytosol)
   Genes: YEPO527_RS07130 or WP_023160268.1

45. CDP-Diacylglycerol pyrophostatase (n-C14:1), EC 3.6.1.26
   CDP-1,2-ditetradec-7-enoylglycerol + H2O -> CMP + 2 H+ + 1,2-ditetradec-7-enoyl-sn-glycerol 3-phosphate  (cytosol)
   Genes: YEPO527_RS08170

46. Phosphatidylglycerol synthase (n-C14:1), EC 2.7.8.5
   CDP-1,2-ditetradec-7-enoylglycerol + Glycerol 3-phosphate -> CMP + H+ + Phosphatidylglycerophosphate (ditetradec-7-enoyl, n-C14:1)  (cytosol)
   Genes: WP_005160174.1 or YEPO527_RS03890

47. phosphatidylglycerol phosphate phosphatase (n-C14:1), EC 3.1.3.27
   H2O + Phosphatidylglycerophosphate (ditetradec-7-enoyl, n-C14:1) -> Phosphatidylglycerol (ditetradec-7-enoyl, n-C14:1) + phosphate  (cytosol)
   Genes: (WP_011816908.1 or YEPO527_RS00535) or (WP_005165842.1 or YEPO527_RS19620)

48. Phosphatidylserine syntase (n-C14:1), EC 2.7.8.8
   CDP-1,2-ditetradec-7-enoylglycerol + L-serine -> CMP + H+ + phosphatidylserine (ditetradec-7-enoyl, n-C14:1)  (cytosol)
   Genes: YEPO527_RS00025

49. Phosphatidylserine decarboxylase (n-C14:1), EC 4.1.1.65
   H+ + phosphatidylserine (ditetradec-7-enoyl, n-C14:1) -> CO2 + phosphatidylethanolamine (ditetradec-7-enoyl, n-C14:1)  (cytosol)
   Genes: YEPO527_RS21125 or WP_023160155.1

50. Lysophospholipase L1 (2-acylglycerophosphotidate, n-C14:1), EC 3.1.1.5
   1-tetradec-7-enoyl-sn-glycerol 3-phosphate + H2O -> Glycerol 3-phosphate + H+ + tetradecenoate (n-C14:1)  (cytosol)
   Genes: WP_023160135.1 or YEPO527_RS17765

51. glycerol-3-phosphate acyltransferase (C16:0), EC 2.3.1.15
   Glycerol 3-phosphate + Palmitoyl-ACP (n-C16:0ACP) -> 1-hexadecanoyl-sn-glycerol 3-phosphate + acyl carrier protein  (cytosol)
   Genes: (WP_005160822.1 or YEPO527_RS13920) or (YEPO527_RS11320 and YEPO527_RS13785)

52. palmitoyl-1-acylglycerol-3-phosphate O-acyltransferase, EC 2.3.1.51
   1-hexadecanoyl-sn-glycerol 3-phosphate + Palmitoyl-CoA (n-C16:0CoA) -> CoA + 1,2-dihexadecanoyl-sn-glycerol 3-phosphate  (cytosol)
   Genes: WP_023160322.1 or YEPO527_RS13660

53. CDP-diacylglycerol synthetase (n-C16:0), EC 2.7.7.41
   CTP + H+ + 1,2-dihexadecanoyl-sn-glycerol 3-phosphate -> CDP-1,2-dihexadecanoylglycerol + Diphosphate  (cytosol)
   Genes: YEPO527_RS07130 or WP_023160268.1

54. CDP-Diacylglycerol pyrophostatase (n-C16:0), EC 3.6.1.26
   CDP-1,2-dihexadecanoylglycerol + H2O -> CMP + 2 H+ + 1,2-dihexadecanoyl-sn-glycerol 3-phosphate  (cytosol)
   Genes: YEPO527_RS08170

55. Phosphatidylglycerol synthase (n-C16:0), EC 2.7.8.5
   CDP-1,2-dihexadecanoylglycerol + Glycerol 3-phosphate -> CMP + H+ + Phosphatidylglycerophosphate (dihexadecanoyl, n-C16:0)  (cytosol)
   Genes: WP_005160174.1 or YEPO527_RS03890

56. phosphatidylglycerol phosphate phosphatase (n-C16:0), EC 3.1.3.27
   H2O + Phosphatidylglycerophosphate (dihexadecanoyl, n-C16:0) -> Phosphatidylglycerol (dihexadecanoyl, n-C16:0) + phosphate  (cytosol)
   Genes: (WP_011816908.1 or YEPO527_RS00535) or (YEPO527_RS19620 or WP_005165842.1)

57. Phosphatidylserine syntase (n-C16:0), EC 2.7.8.8
   CDP-1,2-dihexadecanoylglycerol + L-serine -> CMP + H+ + phosphatidylserine (dihexadecanoyl, n-C16:0)  (cytosol)
   Genes: YEPO527_RS00025

58. Phosphatidylserine decarboxylase (n-C16:0), EC 4.1.1.65
   H+ + phosphatidylserine (dihexadecanoyl, n-C16:0) -> CO2 + phosphatidylethanolamine (dihexadecanoyl, n-C16:0)  (cytosol)
   Genes: WP_023160155.1 or YEPO527_RS21125

59. 1-hexadecanoyl-sn-glycerol 3-phosphate O-acyltransferase (n-C16:0), EC 2.3.1.51
   1-hexadecanoyl-sn-glycerol 3-phosphate + Palmitoyl-ACP (n-C16:0ACP) -> acyl carrier protein + 1,2-dihexadecanoyl-sn-glycerol 3-phosphate  (cytosol)
   Genes: YEPO527_RS13660 or WP_023160322.1

60. Lysophospholipase L1 (2-acylglycerophosphotidate, n-C16:0), EC 3.1.1.5
   1-hexadecanoyl-sn-glycerol 3-phosphate + H2O -> Glycerol 3-phosphate + H+ + Hexadecanoate (n-C16:0)  (cytosol)
   Genes: WP_023160135.1 or YEPO527_RS17765

61. glycerol-3-phosphate acyltransferase (C16:1), EC 2.3.1.15
   Glycerol 3-phosphate + cis-hexadec-9-enoyl-[acyl-carrier protein] (n-C16:1) -> 1-hexadec-9-enoyl-sn-glycerol 3-phosphate + acyl carrier protein  (cytosol)
   Genes: (YEPO527_RS13920 or WP_005160822.1) or (YEPO527_RS11320 and YEPO527_RS13785)

62. 1-hexadec-7-enoyl-sn-glycerol 3-phosphate O-acyltransferase (n-C16:1), EC 2.3.1.51
   1-hexadec-9-enoyl-sn-glycerol 3-phosphate + cis-hexadec-9-enoyl-[acyl-carrier protein] (n-C16:1) -> acyl carrier protein + 1,2-dihexadec-9-enoyl-sn-glycerol 3-phosphate  (cytosol)
   Genes: YEPO527_RS13660 or WP_023160322.1

63. CDP-diacylglycerol synthetase (n-C16:1), EC 2.7.7.41
   CTP + H+ + 1,2-dihexadec-9-enoyl-sn-glycerol 3-phosphate -> CDP-1,2-dihexadec-9-enoylglycerol + Diphosphate  (cytosol)
   Genes: WP_023160268.1 or YEPO527_RS07130

64. CDP-Diacylglycerol pyrophostatase (n-C16:1), EC 3.6.1.26
   CDP-1,2-dihexadec-9-enoylglycerol + H2O -> CMP + 2 H+ + 1,2-dihexadec-9-enoyl-sn-glycerol 3-phosphate  (cytosol)
   Genes: YEPO527_RS08170

65. Phosphatidylglycerol synthase (n-C16:1), EC 2.7.8.5
   CDP-1,2-dihexadec-9-enoylglycerol + Glycerol 3-phosphate -> CMP + H+ + Phosphatidylglycerophosphate (dihexadec-9-enoyl, n-C16:1)  (cytosol)
   Genes: WP_005160174.1 or YEPO527_RS03890

66. phosphatidylglycerol phosphate phosphatase (n-C16:1), EC 3.1.3.27
   H2O + Phosphatidylglycerophosphate (dihexadec-9-enoyl, n-C16:1) -> Phosphatidylglycerol (dihexadec-9-enoyl, n-C16:1) + phosphate  (cytosol)
   Genes: (WP_011816908.1 or YEPO527_RS00535) or (WP_005165842.1 or YEPO527_RS19620)

67. Phosphatidylserine syntase (n-C16:1), EC 2.7.8.8
   CDP-1,2-dihexadec-9-enoylglycerol + L-serine -> CMP + H+ + phosphatidylserine (dihexadec-9-enoyl, n-C16:1)  (cytosol)
   Genes: YEPO527_RS00025

68. Phosphatidylserine decarboxylase (n-C16:1), EC 4.1.1.65
   H+ + phosphatidylserine (dihexadec-9-enoyl, n-C16:1) -> CO2 + phosphatidylethanolamine (dihexadec-9enoyl, n-C16:1)  (cytosol)
   Genes: YEPO527_RS21125 or WP_023160155.1

69. Lysophospholipase L1 (2-acylglycerophosphotidate, n-C16:1), EC 3.1.1.5
   1-hexadec-9-enoyl-sn-glycerol 3-phosphate + H2O -> Glycerol 3-phosphate + H+ + Hexadecenoate (n-C16:1)  (cytosol)
   Genes: WP_023160135.1 or YEPO527_RS17765

70. glycerol-3-phosphate acyltransferase (C18:0), EC 2.3.1.15
   Glycerol 3-phosphate + Octadecanoyl-ACP (n-C18:0ACP) -> 1-octadecanoyl-sn-glycerol 3-phosphate + acyl carrier protein  (cytosol)
   Genes: (WP_005160822.1 or YEPO527_RS13920) or (YEPO527_RS11320 and YEPO527_RS13785)

71. stearoyl-1-acylglycerol-3-phosphate O-acyltransferase, EC 2.3.1.51
   1-octadecanoyl-sn-glycerol 3-phosphate + Stearoyl-CoA (n-C18:0CoA) -> CoA + 1,2-dioctadecanoyl-sn-glycerol 3-phosphate  (cytosol)
   Genes: YEPO527_RS13660 or WP_023160322.1

72. CDP-diacylglycerol synthetase (n-C18:0), EC 2.7.7.41
   CTP + H+ + 1,2-dioctadecanoyl-sn-glycerol 3-phosphate -> CDP-1,2-dioctadecanoylglycerol + Diphosphate  (cytosol)
   Genes: WP_023160268.1 or YEPO527_RS07130

73. CDP-Diacylglycerol pyrophostatase (n-C18:0), EC 3.6.1.26
   CDP-1,2-dioctadecanoylglycerol + H2O -> CMP + 2 H+ + 1,2-dioctadecanoyl-sn-glycerol 3-phosphate  (cytosol)
   Genes: YEPO527_RS08170

74. Phosphatidylglycerol synthase (n-C18:0), EC 2.7.8.5
   CDP-1,2-dioctadecanoylglycerol + Glycerol 3-phosphate -> CMP + H+ + Phosphatidylglycerophosphate (dioctadecanoyl, n-C18:0)  (cytosol)
   Genes: YEPO527_RS03890 or WP_005160174.1

75. phosphatidylglycerol phosphate phosphatase (n-C18:0), EC 3.1.3.27
   H2O + Phosphatidylglycerophosphate (dioctadecanoyl, n-C18:0) -> Phosphatidylglycerol (dioctadecanoyl, n-C18:0) + phosphate  (cytosol)
   Genes: (WP_011816908.1 or YEPO527_RS00535) or (WP_005165842.1 or YEPO527_RS19620)

76. Phosphatidylserine syntase (n-C18:0), EC 2.7.8.8
   CDP-1,2-dioctadecanoylglycerol + L-serine -> CMP + H+ + phosphatidylserine (dioctadecanoyl, n-C18:0)  (cytosol)
   Genes: YEPO527_RS00025

77. Phosphatidylserine decarboxylase (n-C18:0), EC 4.1.1.65
   H+ + phosphatidylserine (dioctadecanoyl, n-C18:0) -> CO2 + phosphatidylethanolamine (dioctadecanoyl, n-C18:0)  (cytosol)
   Genes: WP_023160155.1 or YEPO527_RS21125

78. 1-octadecanoyl-sn-glycerol 3-phosphate O-acyltransferase (n-C18:0), EC 2.3.1.51
   1-octadecanoyl-sn-glycerol 3-phosphate + Octadecanoyl-ACP (n-C18:0ACP) -> acyl carrier protein + 1,2-dioctadecanoyl-sn-glycerol 3-phosphate  (cytosol)
   Genes: WP_023160322.1 or YEPO527_RS13660

79. Lysophospholipase L1 (2-acylglycerophosphotidate, n-C18:0), EC 3.1.1.5
   1-octadecanoyl-sn-glycerol 3-phosphate + H2O -> Glycerol 3-phosphate + H+ + octadecanoate (n-C18:0)  (cytosol)
   Genes: WP_023160135.1 or YEPO527_RS17765

80. glycerol-3-phosphate acyltransferase (C18:1), EC 2.3.1.15
   Glycerol 3-phosphate + cis-octadec-11-enoyl-[acyl-carrier protein] (n-C18:1) -> 1-octadec-11-enoyl-sn-glycerol 3-phosphate + acyl carrier protein  (cytosol)
   Genes: (YEPO527_RS13920 or WP_005160822.1) or (YEPO527_RS11320 and YEPO527_RS13785)

81. 1-octadec-7-enoyl-sn-glycerol 3-phosphate O-acyltransferase (n-C18:1), EC 2.3.1.51
   1-octadec-11-enoyl-sn-glycerol 3-phosphate + cis-octadec-11-enoyl-[acyl-carrier protein] (n-C18:1) -> acyl carrier protein + 1,2-dioctadec-11-enoyl-sn-glycerol 3-phosphate  (cytosol)
   Genes: YEPO527_RS13660 or WP_023160322.1

82. CDP-diacylglycerol synthetase (n-C18:1), EC 2.7.7.41
   CTP + H+ + 1,2-dioctadec-11-enoyl-sn-glycerol 3-phosphate -> CDP-1,2-dioctadec-11-enoylglycerol + Diphosphate  (cytosol)
   Genes: YEPO527_RS07130 or WP_023160268.1

83. CDP-Diacylglycerol pyrophostatase (n-C18:1), EC 3.6.1.26
   CDP-1,2-dioctadec-11-enoylglycerol + H2O -> CMP + 2 H+ + 1,2-dioctadec-11-enoyl-sn-glycerol 3-phosphate  (cytosol)
   Genes: YEPO527_RS08170

84. Phosphatidylglycerol synthase (n-C18:1), EC 2.7.8.5
   CDP-1,2-dioctadec-11-enoylglycerol + Glycerol 3-phosphate -> CMP + H+ + Phosphatidylglycerophosphate (dioctadec-11-enoyl, n-C18:1)  (cytosol)
   Genes: YEPO527_RS03890 or WP_005160174.1

85. phosphatidylglycerol phosphate phosphatase (n-C18:1), EC 3.1.3.27
   H2O + Phosphatidylglycerophosphate (dioctadec-11-enoyl, n-C18:1) -> Phosphatidylglycerol (dioctadec-11-enoyl, n-C18:1) + phosphate  (cytosol)
   Genes: (WP_011816908.1 or YEPO527_RS00535) or (YEPO527_RS19620 or WP_005165842.1)

86. Phosphatidylserine syntase (n-C18:1), EC 2.7.8.8
   CDP-1,2-dioctadec-11-enoylglycerol + L-serine -> CMP + H+ + phosphatidylserine (dioctadec-11-enoyl, n-C18:1)  (cytosol)
   Genes: YEPO527_RS00025

87. Phosphatidylserine decarboxylase (n-C18:1), EC 4.1.1.65
   H+ + phosphatidylserine (dioctadec-11-enoyl, n-C18:1) -> CO2 + phosphatidylethanolamine (dioctadec-11-enoyl, n-C18:1)  (cytosol)
   Genes: YEPO527_RS21125 or WP_023160155.1

88. Lysophospholipase L1 (2-acylglycerophosphotidate, n-C18:1), EC 3.1.1.5
   1-octadec-11-enoyl-sn-glycerol 3-phosphate + H2O -> Glycerol 3-phosphate + H+ + octadecenoate (n-C18:1)  (cytosol)
   Genes: WP_023160135.1 or YEPO527_RS17765

89. anteisopentadecanoyl-glycerol-3-phosphate O-acyltransferase, EC 2.3.1.15
   fa4coa,Anteiso-C15:0 CoA Anteisopentadecanoyl-CoA + Glycerol 3-phosphate + H+ -> 1-anteisopentadecanoyl-sn-glycerol 3-phosphate (12-methyl-tetradecanoyl, anteiso-C15) + CoA  (cytosol)
   Genes: (YEPO527_RS13920 or WP_005160822.1) or (YEPO527_RS11320 and YEPO527_RS13785)

90. anteisopentadecanoyl-1-acylglycerol-3-phosphate O-acyltransferase, EC 2.3.1.51
   1-anteisopentadecanoyl-sn-glycerol 3-phosphate (12-methyl-tetradecanoyl, anteiso-C15) + fa4coa,Anteiso-C15:0 CoA Anteisopentadecanoyl-CoA -> CoA + H+ + 1,2-dianteisopentadecanoyl-sn-glycerol 3-phosphate (12-methyl-tetradecanoyl, anteiso-C15)  (cytosol)
   Genes: YEPO527_RS13660 or WP_023160322.1

91. anteisopentadecanoyl-phosphatidate cytidylyltransferase, EC 2.7.7.41
   CTP + H+ + 1,2-dianteisopentadecanoyl-sn-glycerol 3-phosphate (12-methyl-tetradecanoyl, anteiso-C15) -> CDP-1,2-dianteisopentadecanoylglycerol (12-methyl-tetradecanoyl, anteiso-C15) + Diphosphate  (cytosol)
   Genes: YEPO527_RS07130 or WP_023160268.1

92. anteisopentadecanoyl-CDPdiacylglycerolsn-glycerol-3-phosphate 3-phosphatidyltransferase, EC 2.7.8.5
   CDP-1,2-dianteisopentadecanoylglycerol (12-methyl-tetradecanoyl, anteiso-C15) + Glycerol 3-phosphate -> CMP + H+ + Phosphatidylglycerophosphate (12-methyl-tetradecanoyl, anteiso-C15)  (cytosol)
   Genes: YEPO527_RS03890 or WP_005160174.1

93. anteisopentadecanoyl-Phosphatidylglycerophosphate phosphohydrolase, EC 3.1.3.27
   H2O + Phosphatidylglycerophosphate (12-methyl-tetradecanoyl, anteiso-C15) -> Phosphatidylglycerol (12-methyl-tetradecanoyl, anteiso-C15) + phosphate  (cytosol)
   Genes: (WP_011816908.1 or YEPO527_RS00535) or (YEPO527_RS19620 or WP_005165842.1)

94. anteisopentadecanoyl-CDPdiacylglycerol-serine O-phosphatidyltransferase, EC 2.7.8.8
   CDP-1,2-dianteisopentadecanoylglycerol (12-methyl-tetradecanoyl, anteiso-C15) + L-serine -> CMP + H+ + Phosphatidylserine (12-methyl-tetradecanoyl, anteiso-C15)  (cytosol)
   Genes: YEPO527_RS00025

95. anteisopentadecanoyl-phosphatidylserine decarboxylase, EC 4.1.1.65
   H+ + Phosphatidylserine (12-methyl-tetradecanoyl, anteiso-C15) -> CO2 + Phosphatidylethanolamine (12-methyl-tetradecanoyl, anteiso-C15)  (cytosol)
   Genes: WP_023160155.1 or YEPO527_RS21125

96. anteisoheptadecanoyl-glycerol-3-phosphate O-acyltransferase, EC 2.3.1.15
   fa12coa,Anteiso-C17:0 CoA Anteisoheptadecanoyl-CoA + Glycerol 3-phosphate -> 1-anteisoheptadecanoyl-sn-glycerol 3-phosphate (14-methyl-hexadecanoyl, anteiso-C17) + CoA  (cytosol)
   Genes: (WP_005160822.1 or YEPO527_RS13920) or (YEPO527_RS13785 and YEPO527_RS11320)

97. anteisoheptadecanoyl-1-acylglycerol-3-phosphate O-acyltransferase, EC 2.3.1.51
   1-anteisoheptadecanoyl-sn-glycerol 3-phosphate (14-methyl-hexadecanoyl, anteiso-C17) + fa12coa,Anteiso-C17:0 CoA Anteisoheptadecanoyl-CoA -> CoA + 1,2-dianteisoheptadecanoyl-sn-glycerol 3-phosphate (14-methyl-hexadecanoyl, anteiso-C17)  (cytosol)
   Genes: YEPO527_RS13660 or WP_023160322.1

98. anteisoheptadecanoyl-phosphatidate cytidylyltransferase, EC 2.7.7.41
   CTP + H+ + 1,2-dianteisoheptadecanoyl-sn-glycerol 3-phosphate (14-methyl-hexadecanoyl, anteiso-C17) -> CDP-1,2-dianteisoheptadecanoylglycerol (14-methyl-hexadecanoyl, anteiso-C17) + Diphosphate  (cytosol)
   Genes: WP_023160268.1 or YEPO527_RS07130

99. anteisoheptadecanoyl-CDPdiacylglycerolsn-glycerol-3-phosphate 3-phosphatidyltransferase, EC 2.7.8.5
   CDP-1,2-dianteisoheptadecanoylglycerol (14-methyl-hexadecanoyl, anteiso-C17) + Glycerol 3-phosphate -> CMP + H+ + Phosphatidylglycerophosphate (14-methyl-hexadecanoyl, anteiso-C17)  (cytosol)
   Genes: WP_005160174.1 or YEPO527_RS03890

100. anteisoheptadecanoyl-Phosphatidylglycerophosphate phosphohydrolase, EC 3.1.3.27
   H2O + Phosphatidylglycerophosphate (14-methyl-hexadecanoyl, anteiso-C17) -> Phosphatidylglycerol (14-methyl-hexadecanoyl, anteiso-C17) + phosphate  (cytosol)
   Genes: (YEPO527_RS00535 or WP_011816908.1) or (WP_005165842.1 or YEPO527_RS19620)

101. anteisoheptadecanoyl-CDPdiacylglycerol-serine O-phosphatidyltransferase, EC 2.7.8.8
   CDP-1,2-dianteisoheptadecanoylglycerol (14-methyl-hexadecanoyl, anteiso-C17) + L-serine -> CMP + H+ + Phosphatidylserine (14-methyl-hexadecanoyl, anteiso-C17)  (cytosol)
   Genes: YEPO527_RS00025

102. anteisoheptadecanoyl-phosphatidylserine decarboxylase, EC 4.1.1.65
   H+ + Phosphatidylserine (14-methyl-hexadecanoyl, anteiso-C17) -> CO2 + Phosphatidylethanolamine (14-methyl-hexadecanoyl, anteiso-C17)  (cytosol)
   Genes: YEPO527_RS21125 or WP_023160155.1

103. isotetradecanoyl-glycerol-3-phosphate O-acyltransferase, EC 2.3.1.15
   Glycerol 3-phosphate + H+ + fa1coa,Iso-C14:0 CoA Isotetradecanoyl-CoA -> 1-isotetradecanoyl-sn-glycerol 3-phosphate (12-methyl-tridecanoyl, iso-C14) + CoA  (cytosol)
   Genes: (YEPO527_RS13920 or WP_005160822.1) or (YEPO527_RS13785 and YEPO527_RS11320)

104. isotetradecanoyl-1-acylglycerol-3-phosphate O-acyltransferase, EC 2.3.1.51
   1-isotetradecanoyl-sn-glycerol 3-phosphate (12-methyl-tridecanoyl, iso-C14) + fa1coa,Iso-C14:0 CoA Isotetradecanoyl-CoA -> CoA + H+ + 1,2-diisotetradecanoyl-sn-glycerol 3-phosphate (12-methyl-tridecanoyl, iso-C14)  (cytosol)
   Genes: WP_023160322.1 or YEPO527_RS13660

Subsystem: Glycerophospholipid metabolism